One subsystem of EMBL GEMs Mogibacterium timidum ATCC 33093, a genome-scale metabolic model of Mogibacterium timidum ATCC 33093: 4 reactions and 1 gene.
The model file names no subsystems; reactions are grouped by the subsystem or pathway that their identifiers have in BiGG, VMH, KEGG or MetaCyc, so a group may be only a fragment of its pathway.

- O2 + Catechol => 2 H+ + Cis,cis-Muconate in the cytosol. Catechol 1,2-dioxygenase; (EC 1.13.11.1), no gene assigned.
- H+ + Cis,cis-Muconate <=> Mucolactone in the cytosol. Muconate cycloisomerase (EC 5.5.1.1), no gene assigned.
- Mucolactone <=> 5-Oxo-4,5-dihydrofuran-2-acetate in the cytosol. Mucolactone isomerase (EC 5.3.3.4), no gene assigned.
- H2O + 5-Oxo-4,5-dihydrofuran-2-acetate => H+ + 3-Oxoadipate in the cytosol. 3-oxoadipate enol-lactone hydrolase (EC 3.1.1.24), encoded by HMPREF0581_RS05615 [WP_009644820_1].

Subsystem: Aromatic Compounds Degradation, B Ketoadipate pathway